MetaCyc:L-isoleucine biosynthesis I (from threonine) in Arabidopsis thaliana
Subsystem of Model Exported from COBRA Toolbox (emilpaulitz/PCM), a genome-scale metabolic model of Arabidopsis thaliana. It holds 3 reactions and 9 genes.

1. L-Isoleucine:2-oxoglutarate aminotransferase, EC 2.6.1.42
   alpha-Ketoglutarate, 2-Oxoglutarate + H+, proton + L-Isoleucine <-> Glutamate + (S)-3-Methyl-2-oxopentanoic acid  (chloroplast)
   Genes: LOC107796186 or LOC107824411

2. (R)-2,3-Dihydroxy-3-methylpentanoate hydro-lyase, EC 4.2.1.9
   (R)-2,3-Dihydroxy-3-methylpentanoate -> H2O, water + (S)-3-Methyl-2-oxopentanoic acid  (chloroplast)
   Genes: LOC107782074 or lcl_NW_015799364.1_prot_XP_016464930.1_5745 or lcl_NW_015908282.1_prot_XP_016458389.1_52023

3. pyruvate:2-oxobutanoate acetaldehydetransferase (decarboxylating), EC 2.2.1.6
   Pyruvate + 2 H+, proton + 2-Oxobutanoate -> CO2, carbon dioxide + (S)-2-Aceto-2-hydroxybutanoate  (chloroplast)
   Genes: LOC107787457 or LOC107799742 or lcl_NW_015807902.1_prot_XP_016495041.1_9395 or lcl_NW_015931609.1_prot_XP_016478370.1_70016

Genes: LOC107796186, LOC107824411, LOC107782074, lcl_NW_015799364.1_prot_XP_016464930.1_5745, lcl_NW_015908282.1_prot_XP_016458389.1_52023, LOC107787457, LOC107799742, lcl_NW_015807902.1_prot_XP_016495041.1_9395, lcl_NW_015931609.1_prot_XP_016478370.1_70016